One subsystem of AGORA2 Streptococcus pneumoniae OXC141, a genome-scale metabolic model of Streptococcus pneumoniae OXC141, version 2.01: 6 reactions and 5 genes.

- L-arabinitol + NADP+ ⇌ L-arabinose + H+ + NADPH in the cytosol. L-arabinitol:NADP oxidoreductase (EC 1.1.1.21), encoded by SPNOXC_RS06995. MetaNetX MNXR757.
- L-arabinose ⇌ L-Ribulose in the cytosol. L-arabinose isomerase (EC 5.3.1.4), no gene assigned. MetaNetX MNXR5440.
- 2-Dehydro-3-deoxy-D-gluconate + ATP → 2-Dehydro-3-deoxy-D-gluconate 6-phosphate + ADP + H+ in the cytosol. 2-dehydro-3-deoxygluconokinase (EC 2.7.1.178, 2.7.1.45), encoded by SPNOXC_RS01795.
- L-Ribulose 5-phosphate ⇌ L-Xylulose 5-phosphate in the cytosol. L-ribulose-5-phosphate 3-epimerase (EC 5.1.3.22, 5.-.-.-), encoded by 869215.3.1652_38.peg or 869215.3.2026_38.peg. MetaNetX MNXR5347.
- L-Ribulose 5-phosphate ⇌ D-xylulose 5-phosphate(2-) in the cytosol. L-ribulose-phosphate 4-epimerase (EC 5.1.3.4), encoded by SPNOXC_RS09865. MetaNetX MNXR4588.
- aldehydo-D-xylose ⇌ D-xylulose in the cytosol. xylose isomerase (EC 5.3.1.5), no gene assigned. MetaNetX MNXR93714.

Subsystem: Pentose and glucuronate interconversions